Pyruvate metabolism in Sulfurospirillum multivorans DSM 12446
Subsystem of KBase model GCF_000568815.1, a genome-scale metabolic model of Sulfurospirillum multivorans DSM 12446. It holds 10 reactions and 10 genes.
The model file names no subsystems; reactions are grouped by the subsystem or pathway that their identifiers have in BiGG, VMH, KEGG or MetaCyc, so a group may be only a fragment of its pathway.

1. (S)-lactaldehyde:NAD+ oxidoreductase (rxn01053_c0), EC 1.2.1.-, 1.2.1.21, 1.2.1.22
   H2O + NAD + L-Lactaldehyde <-> NADH + 2 H+ + L-Lactate  (cytosol)
   Genes: SMUL_RS06075

2. (S)-Lactate:ferricytochrome-c 2-oxidoreductase (rxn00145_c0), EC 1.1.2.3
   2 Cytochrome c3+ + L-Lactate <-> Pyruvate + 2 H+ + 2 Cytochrome c2+  (cytosol)
   Genes: SMUL_RS02200

3. ATP:pyruvate,water phosphotransferase (rxn00147_c0), EC 2.7.9.2
   H2O + ATP + Pyruvate -> Phosphate + AMP + Phosphoenolpyruvate + 3 H+  (cytosol)
   Genes: SMUL_RS07955

4. Acetyl phosphate phosphohydrolase (rxn00227_c0), EC 3.6.1.7
   H2O + Acetylphosphate -> Phosphate + Acetate + H+  (cytosol)
   Genes: SMUL_RS07360

5. (R)-S-Lactoylglutathione hydrolase (rxn01274_c0), EC 3.1.2.6
   H2O + (R)-S-Lactoylglutathione -> GSH + H+ + D-Lactate  (cytosol)
   Genes: SMUL_RS09590

6. (R)-S-Lactoylglutathione methylglyoxal-lyase (isomerizing) (rxn01834_c0), EC 4.4.1.5
   (R)-S-Lactoylglutathione <-> GSH + 2-Oxopropanal  (cytosol)
   Genes: SMUL_RS06190

7. acetyl-CoA:glyoxylate C-acetyltransferase (thioester-hydrolysing, carboxymethyl-forming) (rxn00330_c0), EC 2.3.3.9, 4.1.3.2
   H2O + Acetyl-CoA + Glyoxalate -> CoA + H+ + L-Malate  (cytosol)
   Genes: SMUL_RS00740

8. (S)-Malate:(acceptor) oxidoreductase (rxn00935_c0), EC 1.1.5.4
   FAD + H+ + L-Malate <-> Oxaloacetate + FADH2  (cytosol)
   Genes: SMUL_RS03330

9. oxaloacetate carboxy-lyase (pyruvate-forming) (rxn00162_c0), EC 1.1.1.38, 1.1.1.40, 4.1.1.112
   Oxaloacetate + H+ -> CO2 + Pyruvate  (cytosol)
   Genes: SMUL_RS03940

10. (S)-Malate:NADP+ oxidoreductase(oxaloacetate-decarboxylating) (rxn00161_c0), EC 1.1.1.40
   NADP + L-Malate -> NADPH + CO2 + Pyruvate  (cytosol)
   Genes: SMUL_RS15745